AGORA2 Staphylococcus epidermidis ATCC 12228: Inositol phosphate metabolism
Organism: Staphylococcus epidermidis ATCC 12228
3 reactions and 1 gene.

1. Myo-Inositol 1-Phosphatase, EC 3.1.3.25
   Water + 1D-myo-inositol 1-phosphate(2-) => myo-inositol + hydrogenphosphate  (cytosol)
   Genes: g.165.peg.2129

2. Myo-Inositol 3-Phosphatase, EC 3.1.3.25
   Water + 1D-myo-inositol 3-phosphate(2-) => myo-inositol + hydrogenphosphate  (cytosol)
   Genes: g.165.peg.2129

3. Myo-Inositol 4-Phosphatase, EC 3.1.3.25
   Water + 1D-myo-inositol 4-phosphate(2-) => myo-inositol + hydrogenphosphate  (cytosol)
   Genes: g.165.peg.2129